One subsystem of AGORA2 Acinetobacter baumannii ANC 4097, a genome-scale metabolic model of Acinetobacter baumannii ANC 4097, version 2.01: 6 reactions and 3 genes.

reaction | equation | compartment | EC | gene rule | PMID
Chloramphenicol Microbiota nitroreduction | Chloramphenicol + H+ + NADPH ⇌ H2O + NADP+ + Nitrosochloramphenicol | cytosol | - | 1217638.3.2326.peg or 1217638.3.2984.peg or 1217638.3.3212.peg | -
Cytochrome Cbb3 oxidase (Ubiquinol), periplasmatic | 4 H+ [cytosol] + 0.5 O2 [cytosol] + Ubiquinol-8 [cytosol] → H2O [cytosol] + 4 H+ [periplasm] + Ubiquinone-8 [cytosol] | several | - | - | -
Clonazepam Microbiota nitroreduction | Clonazepam + 3 H+ + 3 NADPH ⇌ 7-Aminoclonazepam + 2 H2O + 3 NADP+ | cytosol | - | 1217638.3.2326.peg or 1217638.3.2984.peg or 1217638.3.3212.peg | -
H+/K+ Gastric/Non-Gastric P-ATPase And ABC ATPase, periplasmatic | ATP [cytosol] + H2O [cytosol] + potassium [periplasm] → ADP [cytosol] + H+ [periplasm] + potassium [cytosol] + phosphate [cytosol] | several | 3.6.3.10, 3.6.3.12 | - | -
Nitrazepam Microbiota nitroreduction | 3 H+ + 3 NADPH + Nitrazepam, Benzalin, Neozepam ⇌ 7-Amino Nitrozepam + 2 H2O + 3 NADP+ | cytosol | - | 1217638.3.2326.peg or 1217638.3.2984.peg or 1217638.3.3212.peg | -
NAD(P) transhydrogenase, periplasmatic | 2 H+ [periplasm] + NADH [cytosol] + NADP+ [cytosol] → 2 H+ [cytosol] + NAD+ [cytosol] + NADPH [cytosol] | several | 1.6.1.1 | - | -

Subsystem: Drug metabolism